One subsystem of blankName (saracardoso/Metabolic_Models), a genome-scale metabolic model of Homo sapiens: 4 reactions and 3 genes.

1. MAR01533, EC 1.3.1.72
   5alpha-cholesta-7,24-dien-3beta-ol + H+ + NADPH → lathosterol + NADP+  (cytosol)
   Genes: DHCR24
   Evidence: PMID 7946524

2. MAR01557, EC 1.14.21.6
   H+ + lathosterol + NADH + O2 → 2 H2O + NAD+ + provitamin D3  (cytosol)
   Genes: SC5D
   Evidence: PMID 11731337, 7946524

3. MAR01565, EC 1.3.1.21
   H+ + NADPH + provitamin D3 → cholesterol + NADP+  (cytosol)
   Genes: DHCR7
   Evidence: PMID 15670717, 7946524, 9465114 Closed in the default model.

4. MAR01558, EC 1.14.21.6
   H+ + lathosterol + NADPH + O2 → 2 H2O + NADP+ + provitamin D3  (cytosol)
   Genes: SC5D
   Evidence: PMID 11731337, 7946524 Closed in the default model.

Subsystem: Cholesterol biosynthesis 2